Pentose phosphate pathway in Homo sapiens
Subsystem of blankName (saracardoso/Metabolic_Models), a genome-scale metabolic model of Homo sapiens. It holds 29 reactions and 29 genes.

1. MAR04351, EC 5.3.1.6
   ribose-5-phosphate <-> ribulose-5-phosphate  (endoplasmic reticulum)
   Genes: RPIA
   Evidence: PMID 14690456, 14988808, 15234337, 2843500

2. MAR04354, EC 5.4.2.2, 5.4.2.7
   ribose-1-phosphate <-> ribose-5-phosphate  (cytosol)
   Genes: PGM1 or PGM2
   Evidence: PMID 14953458, 3023765, 5769188, 8050998

3. MAR04052, EC 2.7.6.1
   ATP + ribose-5-phosphate -> AMP + H+ + PRPP  (cytosol)
   Genes: PRPS2 or PRPS1 or PRPS1L1
   Evidence: PMID 11101685, 7572345

4. MAR04350, EC 2.7.1.15
   ADP + H+ + ribose-5-phosphate <-> ATP + ribose  (cytosol)
   Genes: BABAM2 or RBKS
   Evidence: PMID 13295274, 17618002

5. MAR04841, EC 1.2.1.5
   H+ + NADH + ribose <-> NAD+ + ribitol  (cytosol)
   Genes: ALDH3B1 or ALDH3A1 or ALDH3B2 or ALDH1A3
   Evidence: PMID 15234337

6. MAR04352, EC 5.3.1.6
   ribose-5-phosphate <-> ribulose-5-phosphate  (cytosol)
   Genes: RPIA
   Evidence: PMID 14690456, 14988808, 15234337, 2843500

7. Ribulose 5-Phosphate 3-Epimerase (MAR08992), EC 5.1.3.1
   2 ribulose-5-phosphate <-> 2 D-xylulose-5-phosphate  (cytosol)
   Genes: RPE
   Evidence: PMID 4382012, 13575411

8. MAR04404, EC 2.2.1.1
   D-xylulose-5-phosphate + erythrose-4-phosphate <-> fructose-6-phosphate + GAP  (cytosol)
   Genes: TKTL1 or TKTL2 or TKT
   Evidence: PMID 234468, 2495942, 2843500, 3089282, 5141430, 7115375, 7154948, 9924800

9. MAR04565, EC 2.2.1.2
   GAP + sedoheptulose-7-phosphate <-> erythrose-4-phosphate + fructose-6-phosphate  (cytosol)
   Genes: TALDO1
   Evidence: PMID 8549825

10. MAR04398, EC 4.1.2.4
   2-deoxy-D-ribose-5-phosphate <-> acetaldehyde + GAP  (cytosol)
   Genes: DERA
   Evidence: PMID 4989681, 9226884

11. MAR04501, EC 2.2.1.1
   D-xylulose-5-phosphate + ribose-5-phosphate <-> GAP + sedoheptulose-7-phosphate  (cytosol)
   Genes: TKTL1 or TKTL2 or TKT
   Evidence: PMID 13385248, 2495942

12. MAR04567, EC 2.7.1.11
   ADP + H+ + sedoheptulose-1,7-bisphosphate <-> ATP + sedoheptulose-7-phosphate  (cytosol)
   Genes: PFKP or PFKL or PFKM
   Evidence: PMID 4084320, 4272358

13. MAR04568, EC 2.7.1.11
   H+ + sedoheptulose-1,7-bisphosphate + UDP <-> sedoheptulose-7-phosphate + UTP  (cytosol)
   Genes: PFKP or PFKL or PFKM
   Evidence: PMID 11945275

14. MAR04477, EC 5.1.3.1
   D-xylulose-5-phosphate -> ribulose-5-phosphate  (cytosol)
   Genes: RPE or RPEL1
   Evidence: PMID 15234337, 234468, 2843500 Closed in the default model.

15. MAR04710, EC 5.4.2.7
   2-deoxy-D-ribose-1-phosphate <-> 2-deoxy-D-ribose-5-phosphate  (cytosol)
   Genes: PGM2 or ST20
   Evidence: PMID 3023765

16. MAR08074, EC 2.7.1.15
   ATP + deoxyribose -> 2-deoxy-D-ribose-5-phosphate + ADP + H+  (cytosol)
   Genes: BABAM2 or RBKS

17. L-Arabinitol 4-Dehydrogenase (MAR09992), EC 3.1.1.4
   NAD+ + D-Arabitol <-> H+ + L-xylulose + NADH  (cytosol)
   Evidence: PMID 16435225

18. Hydrolysis of Glycylphenylalanine (MAR11413)
   H2O + Glycyl-Phenylalanine <-> glycine + phenylalanine  (cytosol)

19. MAR04304, EC 1.1.1.49
   glucose-6-phosphate + NADP+ -> glucono-1,5-lactone-6-phosphate + H+ + NADPH  (endoplasmic reticulum)
   Genes: G6PD
   Evidence: PMID 15774558, 16756494, 2753047, 4169027

20. MAR04623, EC 3.1.1.31
   glucono-1,5-lactone-6-phosphate + H2O -> 6-phospho-D-gluconate + H+  (endoplasmic reticulum)
   Genes: H6PD or PGLS
   Evidence: PMID 3858849, 3932573, 6852020, 971315

21. MAR04473, EC 1.1.1.44
   6-phospho-D-gluconate + NADP+ -> CO2 + NADPH + ribulose-5-phosphate  (endoplasmic reticulum)
   Genes: PGD
   Evidence: PMID 12398160, 1504088, 15558954, 16756494, 2753047, 3943305, 6212636, 7194116, 7225115, 7623792

22. MAR08653, EC 3.1.1.31
   glucono-1,5-lactone-6-phosphate + H+ + NADH <-> glucose-6-phosphate + NAD+  (endoplasmic reticulum)
   Genes: H6PD or PGLS

23. MAR04306, EC 1.1.1.49
   glucono-1,5-lactone-6-phosphate + H+ + NADPH <-> glucose-6-phosphate + NADP+  (cytosol)
   Genes: G6PD
   Evidence: PMID 15774558, 16756494, 2753047, 4169027

24. Glucose 6-Phosphate Dehydrogenase (MAR08971)
   3 glucose-6-phosphate + 3 NADP+ -> 3 glucono-1,5-lactone-6-phosphate + 3 H+ + 3 NADPH  (cytosol)
   Genes: G6PD
   Evidence: PMID 4382012, 13575411

25. MAR04625, EC 3.1.1.31
   glucono-1,5-lactone-6-phosphate + H2O -> 6-phospho-D-gluconate + H+  (cytosol)
   Genes: H6PD or PGLS
   Evidence: PMID 3858849, 3932573, 6852020, 971315

26. MAR04474, EC 1.1.1.44
   6-phospho-D-gluconate + NADP+ -> CO2 + NADPH + ribulose-5-phosphate  (cytosol)
   Genes: PGD
   Evidence: PMID 12398160, 1504088, 15558954, 16756494, 2753047, 3943305, 6212636, 7194116, 7225115, 7623792

27. MAR04476, EC 2.3.1.57
   6-phospho-D-gluconate + ADP + H+ <-> ATP + D-gluconic acid  (cytosol)
   Genes: SAT1 or SAT2
   Evidence: PMID 10978316

28. Phosphogluconate Dehydrogenase (MAR08973), EC 1.1.1.44
   3 6-phospho-D-gluconate + 3 NADP+ -> 3 CO2 + 3 NADPH + 3 ribulose-5-phosphate  (cytosol)
   Genes: PGD
   Evidence: PMID 4382012, 13575411

29. 6-Phosphogluconolactonase (MAR08985), EC 3.1.1.31
   3 glucono-1,5-lactone-6-phosphate + 3 H2O -> 3 6-phospho-D-gluconate + 3 H+  (cytosol)
   Genes: PGLS
   Evidence: PMID 4382012, 13575411

Genes: PRPS2, PRPS1, PRPS1L1, G6PD, BABAM2, RBKS, RPIA, PGM1, PGM2, DERA, TKTL1, TKTL2, TKT, PGD, SAT1, SAT2, RPE, RPEL1, TALDO1, PFKP, PFKL, PFKM, H6PD, PGLS, ST20, ALDH3B1, ALDH3A1, ALDH3B2, ALDH1A3